PWY-6399, PWY-6402 in an organism or community that the file does not name
Subsystem of Generated from BioCyc Pathway/Genome Database (bernardnguyen/RetSynth), a genome-scale metabolic model of an organism or community that the file does not name. It holds 4 reactions.

1. melatonin deacetylase (RXN-11066)
   melatonin + H2O → 5-methoxytryptamine + acetate + H+  (CCO-CYTOSOL)

2. 5-methoxytryptamine oxidase (RXN-11067), EC 1.4.3.4
   H+ + 5-methoxytryptamine + H2O + oxygen → 5-methoxyindoleacetaldehyde + ammonium + hydrogen peroxide  (CCO-CYTOSOL)

3. 5-methoxyindoleacetaldehyde reductase (RXN-11069)
   5-methoxyindoleacetaldehyde + a reduced electron acceptor → 5-methoxytryptophol + an oxidized electron acceptor  (CCO-CYTOSOL)

4. 5-methoxyindoleacetaldehyde dehydrogenase (RXN-11068)
   5-methoxyindoleacetaldehyde + an oxidized electron acceptor + H2O → 5-methoxyindole acetate + a reduced electron acceptor  (CCO-CYTOSOL)